One subsystem of EMBL GEMs Catabacter hongkongensis HKU16, a genome-scale metabolic model of Catabacter hongkongensis HKU16: 11 reactions and 7 genes.
The model file names no subsystems; reactions are grouped by the subsystem or pathway that their identifiers have in BiGG, VMH, KEGG or MetaCyc, so a group may be only a fragment of its pathway.

1. Alanyl aminopeptidase (cys-gly), EC 3.4.13.18
   Cys-Gly + H2O → L-Cysteine + Glycine  (cytosol)
   Genes: WP_046443302.1

2. Cysteine synthase  Thiosulfate, EC 2.5.1.47, 2.5.1.49, 4.2.99.8
   O-Acetyl-L-serine + Reduced thioredoxin + Thiosulfate ⇌ Acetate + L-Cysteine + H+ + Sulfite + Oxidized thioredoxin  (cytosol)
   Genes: WP_046444590.1

3. Cysteine transaminase, EC 2.6.1.3
   2-Oxoglutarate + L-Cysteine ⇌ L-Glutamate + Mercaptopyruvate  (cytosol)
   Genes: WP_046444832.1

4. Sulfite reductase  NADPH2, EC 1.8.1.2
   5 H+ + 3 NADPH + Sulfite → 3 H2O + Hydrogen sulfide + 3 NADP+  (cytosol)

5. Cysteine synthase, EC 2.5.1.65
   O-Acetyl-L-serine + Hydrogen sulfide → Acetate + L-Cysteine + H+  (cytosol)
   Genes: WP_046444160.1 or WP_046444590.1

6. Cysteine synthase, EC 2.5.1.47, 2.5.1.65
   O-Acetyl-L-serine + Hydrogen sulfide → Acetate + L-Cysteine  (cytosol)
   Genes: WP_046444590.1

7. 3',5'-bisphosphate nucleotidase, EC 3.1.3.7
   H2O + Adenosine 3',5'-bisphosphate → AMP + Phosphate  (cytosol)

8. Sulfate adenyltransferase, EC 2.7.7.4
   ATP + GTP + H2O + Sulfate → Adenosine 5'-phosphosulfate + GDP + Phosphate + Diphosphate  (cytosol)
   Genes: WP_082103346.1

9. Adenylyl-sulfate kinase, EC 2.7.1.25
   Adenosine 5'-phosphosulfate + ATP → ADP + H+ + 3'-Phosphoadenylyl sulfate  (cytosol)

10. Serine O-acetyltransferase, EC 2.3.1.30
   Acetyl-CoA + L-Serine ⇌ O-Acetyl-L-serine + CoA  (cytosol)
   Genes: WP_046442231.1

11. O-acetyl-L-serine sulfhydrylase, EC 2.5.1.47
   O-Acetyl-L-serine + Thiosulfate → Acetate + S-Sulfo-L-cysteine  (cytosol)
   Genes: WP_046442882.1 or WP_046444590.1

Genes: WP_046444590.1, WP_046443302.1, WP_046444160.1, WP_046444832.1, WP_082103346.1, WP_046442231.1, WP_046442882.1

Subsystem: Cysteine Metabolism